One subsystem of AGORA2 Bacillus thuringiensis IBL 200, a genome-scale metabolic model of Bacillus thuringiensis IBL 200, version 2.01: 10 reactions and 13 genes.

- (R)-3-hydroxybutanoyl-CoA(4-) + NADP+ <-> Acetoacetyl-CoA + H+ + NADPH in the cytosol. (R)-3-Hydroxybutanoyl-CoA:NADP+ oxidoreductase, encoded by BTHUR0013_RS06135.
- Formate + NAD+ -> CO2 + NADH in the cytosol. Formate Dehydrogenase (EC 1.2.1.2), encoded by (BTHUR0013_RS02960 or BTHUR0013_RS17685) or (BTHUR0013_RS17700 or BTHUR0013_RS02965).
- Oxidized ferredoxin + 2 L-glutamate <-> 2-Oxoglutarate + Reduced ferredoxin + L-glutamine in the cytosol. glu-L[c]:ferredoxin oxidoreductase (transaminating) (EC 1.4.7.1), encoded by 527019.3.4770_5.peg.
- CoA + H+ + L-malate <-> Acetyl-CoA + glyoxylate + H2O in the cytosol. Glyoxylate synthase, reversible (EC 2.3.3.9), encoded by 527019.3.2100_44.peg.
- glyoxylate + H2O + NAD+ -> 2 H+ + NADH + oxalate(2-) in the cytosol. Glyoxylate Oxidase, encoded by BTHUR0013_RS05980 or BTHUR0013_RS17780.
- glyoxylate + H+ + NADH -> glycolate + NAD+ in the cytosol. Glycolate dehydrogenase (NAD) (EC 1.1.1.26), encoded by (BTHUR0013_RS06620 or BTHUR0013_RS23870) and (BTHUR0013_RS06620 or BTHUR0013_RS23870).
- glycolate + O2 -> glyoxylate + Hydrogen peroxide in the cytosol. Glycolate oxidase (EC 1.1.3.15), encoded by BTHUR0013_RS06040 and unknown gene.
- glyoxylate + H+ + NADPH -> glycolate + NADP+ in the cytosol. Glycolate Dehydrogenase (NADP) (EC 1.1.1.79), encoded by (BTHUR0013_RS06620 or BTHUR0013_RS23870) and (BTHUR0013_RS06620 or BTHUR0013_RS23870).
- 2-Hydroxy-3-oxopropanoate + H+ + NADH -> D-glycerate + NAD+ in the cytosol. tartronate semialdehyde reductase irreversible, encoded by BTHUR0013_RS19890.
- 2-Hydroxy-3-oxopropanoate + H+ + NADPH <-> D-glycerate + NADP+ in the cytosol. tartronate semialdehyde reductase, NADP (EC 1.1.1.60), encoded by BTHUR0013_RS19890.

Genes: BTHUR0013_RS06135, BTHUR0013_RS02960, BTHUR0013_RS17685, BTHUR0013_RS17700, BTHUR0013_RS02965, 527019.3.4770_5.peg, BTHUR0013_RS05980, BTHUR0013_RS17780, 527019.3.2100_44.peg, BTHUR0013_RS06620, BTHUR0013_RS23870, BTHUR0013_RS06040, BTHUR0013_RS19890

Subsystem: Glyoxylate and dicarboxylate metabolism